O-Antigen repeat unit biosynthesis - Rahnella aquatilis HX2
KEGG pathway raa00542
Organism: Rahnella aquatilis HX2 (Prokaryotes > Bacteria > Enterobacteria > Rahnella)
Derived from the reference map by orthology, which does not show that the pathway is active here.
Class: Metabolism > Glycan biosynthesis and metabolism

O-antigen is a repetitive glycan polymer synthesized as the most variable part in the lipopolysaccharide (LPS) biosynthesis (map00541). Structural diversity of O-antigen repeat units results from genetic diversity as summarized here for completely sequenced Escherichia coli genomes, many of which are for pathogenic strains.

## Genes
  Q7S_21665: undecaprenyl-phosphate alpha-N-acetylglucosaminyl 1-phosphate transferase [K02851; EC 2.7.8.33, 2.7.8.35]
  Q7S_17985: undecaprenyl-phosphate alpha-N-acetylglucosaminyl 1-phosphatetransferase [K02851; EC 2.7.8.33, 2.7.8.35]
